Heme synthesis in Campylobacter jejuni subsp jejuni 129 258
Subsystem of AGORA2 Campylobacter jejuni subsp jejuni 129 258, a genome-scale metabolic model of Campylobacter jejuni subsp jejuni 129 258, version 2.01. It holds 8 reactions and 9 genes.

1. Ferrochelatase, Cytosol
   Fe2+ + Protoporphyrin => 2 H+ + Protoheme  (cytosol)
   Genes: CJE1_RS02000

2. glutamate-1-semialdehyde aminotransferase, EC 5.4.3.8
   L-Glutamate 1-semialdehyde <=> 5-Amino-4-oxopentanoate  (cytosol)
   Genes: CJE1_RS07145

3. Porphobilinogen Synthase, EC 4.2.1.24
   2 5-Amino-4-oxopentanoate => 2 H2O + H+ + Porphobilinogen  (cytosol)
   Genes: CJE1_RS02170

4. Hydroxymethylbilane Synthase, EC 2.5.1.61, 4.3.1.8
   H2O + 4 Porphobilinogen => Hydroxymethylbilane + 4 Ammonium  (cytosol)
   Genes: CJE1_RS01310

5. Uroporphyrinogen-Iii Synthase, EC 4.2.1.75
   Hydroxymethylbilane => H2O + Uroporphyrinogen III  (cytosol)
   Genes: (WP_002856298.1 or CJE1_RS04655) or WP_002869131.1

6. Uroporphyrinogen Decarboxylase (Uroporphyrinogen Iii), EC 4.1.1.37
   4 H+ + Uroporphyrinogen III => 4 CO2 + Coproporphyrinogen III  (cytosol)
   Genes: CJE1_RS04320

7. Coproporphyrinogen Oxidase (O2 Required), EC 1.3.3.3
   Coproporphyrinogen III + 2 H+ + O2 => 2 CO2 + 2 H2O + Protoporphyrinogen IX  (cytosol)
   Genes: CJE1_RS03960

8. uroporphyrinogen decarboxylase (uroporphyrinogen I), EC 4.1.1.37
   UroporphyrinogenI + 4 H+ => 4 CO2 + Coproporphyrinogen I  (cytosol)
   Genes: CJE1_RS04320

Genes: CJE1_RS03960, CJE1_RS02000, CJE1_RS07145, CJE1_RS01310, CJE1_RS02170, WP_002856298.1, CJE1_RS04655, WP_002869131.1, CJE1_RS04320